Cardiolipin Biosynthesis CL(a-13:0/19:0/23:0/25:0) (SMP0245372)

Organism: Homo sapiens
Category: Metabolite Pathway / Metabolic

Description:
Cardiolipin (CL) is an important component of the inner mitochondrial membrane where it constitutes about 20% of the total lipid composition. It is essential for the optimal function of numerous enzymes that are involved in mitochondrial energy metabolism (Wikipedia). Cardiolipin biosynthesis occurs mainly in the mitochondria, but there also exists an alternative synthesis route for CDP-diacylglycerol that takes place in the endoplasmic reticulum. This second route may supplement this pathway. All membrane-localized enzymes are coloured dark green in the image. First, dihydroxyacetone phosphate (or glycerone phosphate) from glycolysis is used by the cytosolic enzyme glycerol-3-phosphate dehydrogenase [NAD(+)] to synthesize sn-glycerol 3-phosphate. Second, the mitochondrial outer membrane enzyme glycerol-3-phosphate acyltransferase esterifies an acyl-group to the sn-1 position of sn-glycerol 3-phosphate to form 1-acyl-sn-glycerol 3-phosphate (lysophosphatidic acid or LPA). Third, the enzyme 1-acyl-sn-glycerol-3-phosphate acyltransferase converts LPA into phosphatidic acid (PA or 1,2-diacyl-sn-glycerol 3-phosphate) by esterifying an acyl-group to the sn-2 position of the glycerol backbone. PA is then transferred to the inner mitochondrial membrane to continue cardiolipin synthesis. Fourth, magnesium-dependent phosphatidate cytidylyltransferase catalyzes the conversion of PA into CDP-diacylglycerol. Fifth, CDP-diacylglycerol--glycerol-3-phosphate 3-phosphatidyltransferase synthesizes phosphatidylglycerophosphate (PGP). Sixth, phosphatidylglycerophosphatase and protein-tyrosine phosphatase dephosphorylates PGP to form phosphatidylglycerol (PG). Last, cardiolipin synthase catalyzes the synthesis of cardiolipin by transferring a phosphatidyl group from a second CDP-diacylglycerol to PG. It requires a divalent metal cation cofactor.

Reactions among these elements:
1. Dihydroxyacetone phosphate + NADH => Glycerol 3-phosphate + NAD; catalyst: Glycerol-3-phosphate dehydrogenase [NAD(+)], cytoplasmic (GPD1)
2. Anteisotridecanoyl-CoA + Glycerol 3-phosphate => Coenzyme A + LysoPA(a-13:0/0:0); catalyst: Glycerol-3-phosphate acyltransferase (GPAM)

Proteins:
Glycerol-3-phosphate dehydrogenase [NAD(+)], cytoplasmic (GPD1, P21695); 1-Acyl-sn-glycerol-3-phosphate acyltransferase epsilon (AGPAT5, Q9NUQ2); Phosphatidate cytidylyltransferase 2 (CDS2, O95674); CDP-diacylglycerol--glycerol-3-phosphate 3-phosphatidyltransferase, mitochondrial (PGS1, Q32NB8); Phosphatidylglycerophosphatase and protein-tyrosine phosphatase 1 (PTPMT1, Q8WUK0); Cardiolipin synthase (CRLS1, Q9UJA2); Glycerol-3-phosphate acyltransferase

Genes in the diagram:
GPAM

Metabolites:
Anteisotridecanoyl-CoA; Coenzyme A; Cytidine monophosphate; Cytidine triphosphate; Dihydroxyacetone phosphate; Glycerol 3-phosphate; Hydrogen Ion; LysoPA(a-13:0/0:0); NAD; NADH; Nonadecanoyl-CoA; PG(16:0/16:0); Phosphate; Pyrophosphate; Water

References:
PMID 16678169, PMID 21173190, PMID 22409430, PMID 18238778, PMID 16460752, PMID 24549054, PMID 7772607, PMID 14702039, PMID 17974005